Fructose and mannose metabolism in Homo sapiens
Subsystem of blankName (saracardoso/Metabolic_Models), a genome-scale metabolic model of Homo sapiens. It holds 17 reactions and 27 genes.

1. MAR00454, EC 2.7.1.28
   ATP + glyceraldehyde → ADP + GAP + H+  (cytosol)
   Evidence: PMID 12125098 Closed in the default model.

2. MAR04315, EC 1.1.1.14
   D-glucitol + NAD+ ⇌ fructose + H+ + NADH  (cytosol)
   Genes: SORD

3. MAR04319, EC 2.7.1.1
   ATP + fructose → ADP + fructose-6-phosphate + H+  (cytosol)
   Genes: HKDC1 or HK1 or HK2 or HK3
   Evidence: PMID 16906315, 7061426, 7150652, 8717435 Closed in the default model.

4. MAR04297, EC 2.7.1.105
   ATP + fructose-6-phosphate → ADP + fructose-2,6-bisphosphate + H+  (cytosol)
   Genes: PFKFB4 or PFKFB2 or PFKFB1 or PFKFB3
   Evidence: PMID 7506254, 7688733 Closed in the default model.

5. MAR04706, EC 3.1.3.46, 3.1.3.11
   fructose-2,6-bisphosphate + H2O → fructose-6-phosphate + Pi  (cytosol)
   Genes: TIGAR or DLX4 or PFKFB4 or PFKFB2 or PFKFB1 or PFKFB3
   Evidence: PMID 11245921, 12379646, 15170386, 15581487, 16316985, 2837207 Closed in the default model.

6. MAR04383, EC 5.3.1.8
   fructose-6-phosphate ⇌ mannose-6-phosphate  (cytosol)
   Genes: MPI
   Evidence: PMID 10571009, 12231825, 15033941, 2085314, 7702210, 8381960

7. MAR04385, EC 5.4.2.8
   mannose-6-phosphate → mannose-1-phosphate  (cytosol)
   Genes: POLR3H or PMM1 or PMM2
   Evidence: PMID 10593562, 12889654, 15361947

8. MAR04386, EC 2.7.7.22, 2.7.7.13
   GDP + H+ + mannose-1-phosphate → GDP-mannose + Pi  (cytosol)
   Genes: GMPPA or RNF123 or GMPPB or AMIGO3
   Evidence: PMID 13876695

9. MAR04399, EC 4.2.1.47
   GDP-mannose → GDP-4-dehydro-6-deoxy-D-mannose + H2O  (cytosol)
   Genes: GMDS
   Evidence: PMID 9893952

10. MAR04400, EC 1.1.1.271
   GDP-4-dehydro-6-deoxy-D-mannose + H+ + NADH → GDP-L-fucose + NAD+  (cytosol)
   Genes: GFUS
   Evidence: PMID 10410995, 2428310, 9603974

11. MAR04401, EC 2.7.7.30
   GDP-L-fucose + PPi ⇌ GTP + H+ + L-fucose-1-phosphate  (cytosol)
   Genes: TNNI3K or FPGT or FPGT-TNNI3K
   Evidence: PMID 5646162, 6251080

12. MAR04402, EC 2.7.1.52
   6-deoxy-L-galactose + ATP ⇌ ADP + H+ + L-fucose-1-phosphate  (cytosol)
   Genes: FCSK
   Evidence: PMID 12056818, 12413479

13. MAR08768, EC 1.1.1.271
   GDP-4-dehydro-6-deoxy-D-mannose + H+ + NADPH → GDP-L-fucose + NADP+  (cytosol)
   Genes: GFUS

14. MAR04387, EC 2.7.7.13
   GTP + H+ + mannose-1-phosphate → GDP-mannose + PPi  (cytosol)
   Genes: GMPPA or GMPPB or AMIGO3
   Evidence: PMID 10025667, 8549746, 9451026

15. MAR04316, EC 1.1.1.21
   D-glucitol + NADP+ → glucose + H+ + NADPH  (cytosol)
   Genes: AKR1B1 or AKR1B10 Closed in the default model.

16. MAR04490, EC 2.7.1.1
   ATP + mannose → ADP + H+ + mannose-6-phosphate  (cytosol)
   Genes: HKDC1 or HK1 or HK2 or HK3
   Evidence: PMID 16906315, 7061426, 7150652, 8717435 Closed in the default model.

17. Aldehyde Reductase (MAR02779), EC 1.1.1.21
   D-glucitol + NAD+ → glucose + H+ + NADH  (cytosol)
   Evidence: PMID 9537432 Closed in the default model.

Genes: PFKFB4, PFKFB2, PFKFB1, PFKFB3, SORD, AKR1B1, AKR1B10, HKDC1, HK1, HK2, HK3, MPI, POLR3H, PMM1, PMM2, GMPPA, RNF123, GMPPB, AMIGO3, GMDS, GFUS, TNNI3K, FPGT, FPGT-TNNI3K, FCSK, TIGAR, DLX4